Yersinia_pestis_CO92_SEED_model (yw595/SEED): Reactions with no subsystem (part 1 of 5)
Organism: Yersinia pestis CO92
750 reactions and 446 genes.

1. L-asparate transport via proton symport (3 H) (rxn10155)
   L-Aspartate [extracellular] + 3 H+ [extracellular] <-> L-Aspartate [cytosol] + 3 H+ [cytosol]
   Genes: peg.511

2. Aspartate-H+ symport (rxn05217)
   L-Aspartate [extracellular] + H+ [extracellular] <-> L-Aspartate [cytosol] + H+ [cytosol]
   Genes: peg.420

3. aminopeptidase (rxn12637), EC 3.4.13.18
   H2O + gly-asp-L <-> Glycine + L-Aspartate  (cytosol)
   Genes: (peg.1172) or (peg.1523) or (peg.2909) or (peg.3218) or (peg.3319) or (peg.3418)

4. Gly-Phe aminopeptidase (rxn12846), EC 3.4.11.2
   H2O + Gly-Phe <-> Glycine + L-Phenylalanine  (cytosol)
   Genes: (peg.1172) or (peg.1523) or (peg.2909) or (peg.3218) or (peg.3319) or (peg.3418)

5. Gly-Cys aminopeptidase (rxn12844), EC 3.4.11.2
   H2O + Gly-Cys <-> Glycine + L-Cysteine  (cytosol)
   Genes: (peg.1172) or (peg.1523) or (peg.2909) or (peg.3218) or (peg.3319) or (peg.3418)

6. aminopeptidase (rxn12634)
   H2O + gly-glu-L <-> L-Glutamate + Glycine  (cytosol)
   Genes: (peg.1172) or (peg.1523) or (peg.2909) or (peg.3218) or (peg.3319) or (peg.3418)

7. GLUt4i (rxn05298)
   L-Glutamate [extracellular] + Na+_Na [extracellular] <-> L-Glutamate [cytosol] + Na+_Na [cytosol]
   Genes: peg.217

8. 4-Aminobutanoate:2-oxoglutarate aminotransferase (rxn01204), EC 2.6.1.19
   2-Oxoglutarate + GABA <-> L-Glutamate + 4-Oxobutanoate  (cytosol)
   Genes: peg.2868

9. glutathione hydralase (periplasmic) (rxn00350), EC 2.3.2.2
   H2O + GSH <-> L-Glutamate + Cys-Gly  (cytosol)
   Genes: peg.4244

10. (5-Glutamyl)-peptide:amino-acid 5-glutamyltransferase (rxn02791), EC 2.3.2.2
   L-Glutamate + L-3-Cyanoalanine <-> H2O + gamma-Glutamyl-beta-cyanoalanine  (cytosol)
   Genes: peg.4244

11. aminopeptidase (rxn12640)
   H2O + ala-L-glu-L <-> L-Glutamate + L-Alanine  (cytosol)
   Genes: (peg.1172) or (peg.1523) or (peg.2909) or (peg.3218) or (peg.3319) or (peg.3418)

12. GLUt2 (rxn05297)
   L-Glutamate [extracellular] + H+ [extracellular] <-> L-Glutamate [cytosol] + H+ [cytosol]
   Genes: peg.420

13. (5-Glutamyl)-peptide:amino-acid 5-glutamyltransferase (rxn02792), EC 2.3.2.2
   L-Glutamate + H+ + L-3-Cyanoalanine -> H2O + CO2 + gamma-Glutamyl-3-aminopropiononitrile  (cytosol)
   Genes: peg.4244

14. 4-Hydroxy-L-glutamate:2-oxoglutarate aminotransferase (rxn02339), EC 2.6.1.23
   2-Oxoglutarate + 4-Hydroxy-L-glutamate <-> L-Glutamate + 4-Hydroxy-2-oxoglutarate  (cytosol)
   Genes: (peg.1519) or (peg.778)

15. 10-Formyltetrahydrofolate:L-glutamate ligase (ADP-forming) (rxn01210), EC 6.3.2.12
   ATP + L-Glutamate + 10-Formyltetrahydrofolate -> ADP + Phosphate + H+ + 10-Formyl-THF-L-glutamate  (cytosol)
   Genes: peg.2802

16. Biomass (bio00029)
   34.7965 H2O + 40.1701 ATP + 0.00556904 NAD + 0.00556904 NADP + 0.00556904 CoA + 0.00556904 FAD + 0.00556904 Pyridoxal phosphate + 0.00556904 S-Adenosyl-L-methionine + 0.256013 L-Glutamate + 0.00556904 Mn2+ + 0.595803 Glycine + 0.00556904 Zn2+ + 0.500058 L-Alanine + 0.209101 GTP + 0.333546 L-Lysine + 0.234679 L-Aspartate + 0.00556904 Sulfate + 0.288275 L-Arginine + 0.129877 CTP + 0.256013 L-Glutamine + 0.209702 L-Serine + 0.00556904 Cu2+ + 0.149341 L-Methionine + 0.140267 UTP + 0.00556904 Ca2+ + 0.0551573 L-Tryptophan + 0.180562 L-Phenylalanine + 0.134251 L-Tyrosine + 0.0889802 L-Cysteine + 0.00556904 Cl- + 0.438657 L-Leucine + 0.012301 dATP + 0.0926226 L-Histidine + 0.215426 L-Proline + 0.234679 L-Asparagine + 0.00556904 Co2+ + 0.411598 L-Valine + 0.246647 L-Threonine + 0.00556904 Calomide + 0.00556904 K+ + 0.00556904 Riboflavin + 0.0111932 dGTP + 0.00556904 Mg_Mg + 0.00556904 Spermidine + 0.282551 L-Isoleucine + 0.0111932 dCTP + 0.012301 TTP + 0.0290879 Bactoprenyl diphosphate + 0.00556904 Fe2+ + 0.00556904 fe3 + 0.00556904 ACP + 0.00556904 2-Demethylmenaquinone 8 + 0.0290879 core oligosaccharide lipid A + 0.00556904 Menaquinone 8 + 0.0142006 Phosphatidylglycerol dioctadecanoyl + 0.0290879 Peptidoglycan polymer (n subunits) + 0.0142006 Diisoheptadecanoylphosphatidylglycerol + 0.0142006 Dianteisoheptadecanoylphosphatidylglycerol + 0.0142006 Stearoylcardiolipin (B. subtilis) + 0.0142006 Isoheptadecanoylcardiolipin (B. subtilis) + 0.0142006 Anteisoheptadecanoylcardiolipin (B. subtilis) + Protein biosynthesis + DNA replication + RNA transcription -> 40 ADP + 39.9944 Phosphate + 0.602394 PPi + 40 H+ + 0.00556904 Dimethylbenzimidazole + 0.00556904 Cobinamide + Biomass + 0.00556904 apo-ACP + 0.0290879 Peptidoglycan polymer (n-1 subunits)  (cytosol)
   Genes: UNIVERSAL

17. Nicotinate-nucleotide:dimethylbenzimidazole (rxn02897), EC 2.4.2.21
   Nicotinate ribonucleotide + Dimethylbenzimidazole <-> H+ + Niacin + alpha-Ribazole 5'-phosphate  (cytosol)
   Genes: INITIALGAPFILLING

18. Nicotinate D-ribonucleoside:orthophosphate ribosyltransferase (rxn01647), EC 2.4.2.1
   Phosphate + Nicotinate D-ribonucleoside <-> Niacin + Ribose 1-phosphate  (cytosol)
   Genes: peg.600

19. N-Ribosylnicotinamide:orthophosphate ribosyltransferase (rxn01646), EC 2.4.2.1
   Phosphate + N-Ribosylnicotinamide <-> Nicotinamide + Ribose 1-phosphate  (cytosol)
   Genes: peg.600

20. alpha-ribazole 5-phosphate phosphatase (rxn03150), EC 3.1.3.73
   H2O + alpha-Ribazole 5'-phosphate -> Phosphate + H+ + alpha-Ribazole  (cytosol)
   Genes: INITIALGAPFILLING

21. Adenosylcobalamin 5'-phosphate synthase (rxn03538), EC 2.7.8.26
   alpha-Ribazole + Adenosylcobinamide-GDP <-> GMP + Calomide  (cytosol)
   Genes: INITIALGAPFILLING

22. guanylate kinase (GMP:dATP) (rxn09562), EC 2.7.4.8
   dATP + GMP <-> GDP + dADP  (cytosol)
   Genes: (peg.222) or (peg.3439)

23. dATP:cytidine 5'-phosphotransferase (rxn01128), EC 2.7.1.48
   dATP + Cytidine <-> CMP + dADP  (cytosol)
   Genes: peg.1626

24. ATP:nucleoside-diphosphate phosphatransferase (rxn00839), EC 2.7.4.6
   ATP + dADP <-> ADP + dATP  (cytosol)
   Genes: peg.2904

25. dATP:uridine 5'-phosphotransferase (rxn01129), EC 2.7.1.48
   dATP + Uridine <-> UMP + dADP  (cytosol)
   Genes: peg.1626

26. dCTP:uridine 5'-phosphotransferase (rxn01674), EC 2.7.1.48
   Uridine + dCTP <-> UMP + dCDP  (cytosol)
   Genes: peg.1626

27. dGTP:uridine 5'-phosphotransferase (rxn01370), EC 2.7.1.48
   dGTP + Uridine <-> UMP + dGDP  (cytosol)
   Genes: peg.1626

28. ITP:uridine 5'-phosphotransferase (rxn00715), EC 2.7.1.48
   ITP + Uridine <-> IDP + UMP  (cytosol)
   Genes: peg.1626

29. ITP:cytidine 5'-phosphotransferase (rxn00707), EC 2.7.1.48
   ITP + Cytidine <-> CMP + IDP  (cytosol)
   Genes: peg.1500

30. UTP:uridine 5'-phosphotransferase (rxn00712), EC 2.7.1.48
   UTP + Uridine <-> UDP + UMP  (cytosol)
   Genes: peg.1626

31. UDPMurAc(oyl-L-Ala-D-gamma-Glu-L-Lys-D-Ala-D-Ala):undecaprenyl- (rxn03904), EC 2.7.8.13
   Undecaprenylphosphate + UDP-N-acetylmuramoyl-L-alanyl-D-glutamyl-6-carboxy-L-lysyl-D-alanyl- D-alanine <-> UMP + Undecaprenyl-diphospho-N-acetylmuramoyl-L-alanyl-D-glutamyl-meso-2-6-diaminopimeloyl-D-alanyl-D-alanine  (cytosol)
   Genes: peg.709

32. dUTP:uridine 5'-phosphotransferase (rxn01679), EC 2.7.1.48
   Uridine + dUTP <-> UMP + dUDP  (cytosol)
   Genes: peg.1626

33. ATP:nucleoside-phosphate phosphotransferase (rxn00119), EC 2.7.4.4
   ATP + UMP <-> ADP + UDP  (cytosol)
   Genes: peg.1175

34. UDPMurAc(oyl-L-Ala-D-gamma-Glu-L-Lys-D-Ala-D-Ala):undecaprenyl- (rxn03903), EC 2.7.8.13
   Undecaprenylphosphate + UDPMurAc(oyl-L-Ala-D-gamma-Glu-L-Lys-D-Ala-D-Ala) <-> UMP + MurAc(oyl-L-Ala-D-gamma-Glu-L-Lys-D-Ala-D-Ala)-diphospho- undecaprenol  (cytosol)
   Genes: peg.709

35. dTTP:uridine 5'-phosphotransferase (rxn01516), EC 2.7.1.48
   Uridine + TTP <-> UMP + dTDP  (cytosol)
   Genes: peg.1626

36. ATP:uridine 5'-phosphotransferase (rxn00709), EC 2.7.1.48
   ATP + Uridine <-> ADP + UMP  (cytosol)
   Genes: peg.1626

37. UDP-N-acetylglucosamine:undecaprenylphosphate N-acetylglucosamine -1-phosphate transferase (rxn08040), EC 2.7.8.33
   UDP-N-acetylglucosamine + Undecaprenylphosphate <-> UMP + Undecaprenyl diphospho N-acetyl-glucosamine  (cytosol)
   Genes: peg.3830

38. GTP:uridine 5'-phosphotransferase (rxn00713), EC 2.7.1.48
   GTP + Uridine <-> GDP + UMP  (cytosol)
   Genes: peg.1626

39. NAD kinase (dTTP) (rxn10060), EC 2.7.1.23
   NAD + TTP <-> NADP + dTDP  (cytosol)
   Genes: peg.1235

40. dTTP:cytidine 5'-phosphotransferase (rxn01515), EC 2.7.1.48
   TTP + Cytidine <-> CMP + dTDP  (cytosol)
   Genes: peg.1626

41. rhamnosyltransferase I (LPS core biosynthesis) (rxn09225)
   dTDP-rhamnose + kdo-phospho-heptosyl-phospho-heptosyl-heptosyl-kdo2-lipidA <-> dTDP + inner core oligosaccharide lipid A  (cytosol)
   Genes: INITIALGAPFILLING

42. glucosyltransferase I (LPS core synthesis) (rxn08618), EC 2.4.1.-
   UDP-glucose + inner core oligosaccharide lipid A <-> UDP + glucosyl-inner core oligosaccharide lipid A  (cytosol)
   Genes: INITIALGAPFILLING

43. galactosyltransferase I (LPS core synthesis) (rxn08583), EC 2.4.1.-
   UDP-glucose + glucosyl-inner core oligosaccharide lipid A <-> UDP + galactosyl-glucosyl-inner core oligosaccharide lipid A  (cytosol)
   Genes: INITIALGAPFILLING

44. glucosyltransferase II (LPS core synthesis) (rxn08619), EC 2.4.1.-
   UDP-glucose + galactosyl-glucosyl-inner core oligosaccharide lipid A <-> UDP + glucosyl-galactosyl-glucosyl-inner core oligosaccharide lipid A  (cytosol)
   Genes: INITIALGAPFILLING

45. glucosyltransferase III (LPS core synthesis) (rxn08620), EC 2.4.1.-
   UDP-glucose + glucosyl-galactosyl-glucosyl-inner core oligosaccharide lipid A <-> UDP + glucosyl-glucosyl-galactosyl-glucosyl-inner core oligosaccharide lipid A  (cytosol)
   Genes: INITIALGAPFILLING

46. heptosyltransferase IV (LPS core synthesis) (rxn08713), EC 2.4.1.56
   ADP-L-glycero-D-manno-heptose + glucosyl-glucosyl-galactosyl-glucosyl-inner core oligosaccharide lipid A <-> ADP + core oligosaccharide lipid A  (cytosol)
   Genes: INITIALGAPFILLING

47. UDP-N-acetylglucosamine-N-acetylmuramyl-(pentapeptide)pyrophosphoryl-undecaprenol N-acetylglucosamine transferase (rxn03933), EC 2.4.1.227
   UDP-N-acetylglucosamine + MurAc(oyl-L-Ala-D-gamma-Glu-L-Lys-D-Ala-D-Ala)-diphospho- undecaprenol <-> UDP + Undecaprenyl-diphospho-N-acetylmuramoyl-(N-acetylglucosamine)-L-alanyl-gamma-D-glutamyl-L-lysyl-D-alanyl-D-alanine  (cytosol)
   Genes: peg.712

48. Undecaprenyl-diphospho-N-acetylmuramoyl-(N-acetylglucosamine)- (rxn03407), EC 6.3.1.2
   ATP + NH3 + Undecaprenyl-diphospho-N-acetylmuramoyl-(N-acetylglucosamine)-L-alanyl-gamma-D-glutamyl-L-lysyl-D-alanyl-D-alanine -> ADP + Phosphate + H+ + Undecaprenyl-diphospho-N-acetylmuramoyl-(N-acetylglucosamine)-L-alanyl-D-isoglutaminyl-L-lysyl-D-alanyl-D-alanine  (cytosol)
   Genes: peg.206

49. dUTP:cytidine 5'-phosphotransferase (rxn01706), EC 2.7.1.48
   dUTP + Cytidine <-> CMP + dUDP  (cytosol)
   Genes: peg.1626

50. ATP:dTMP phosphotransferase (rxn01517), EC 2.7.4.4
   ATP + dUMP <-> ADP + dUDP  (cytosol)
   Genes: peg.1175

51. UDP-N-acetylglucosamine-N-acetylmuramyl-(pentapeptide)pyrophosphoryl-undecaprenol N-acetylglucosamine transferase (rxn03408), EC 2.4.1.227
   UDP-N-acetylglucosamine + Undecaprenyl-diphospho-N-acetylmuramoyl-L-alanyl-D-glutamyl-meso-2-6-diaminopimeloyl-D-alanyl-D-alanine <-> UDP + Undecaprenyl-diphospho-N-acetylmuramoyl--N-acetylglucosamine-L-ala-D-glu-meso-2-6-diaminopimeloyl-D-ala-D-ala  (cytosol)
   Genes: peg.712

52. Peptidoglycan subunit synthesis (rxn10199)
   Undecaprenyl-diphospho-N-acetylmuramoyl--N-acetylglucosamine-L-ala-D-glu-meso-2-6-diaminopimeloyl-D-ala-D-ala + Peptidoglycan polymer (n-1 subunits) <-> Bactoprenyl diphosphate + Peptidoglycan polymer (n subunits)  (cytosol)
   Genes: (peg.317) or (peg.3371) or (peg.4211)

53. Undecaprenyl-diphospho-N-acetylmuramoyl-(N-acetylglucosamine)- (rxn03409), EC 6.3.1.2
   ATP + NH3 + Undecaprenyl-diphospho-N-acetylmuramoyl--N-acetylglucosamine-L-ala-D-glu-meso-2-6-diaminopimeloyl-D-ala-D-ala -> ADP + Phosphate + H+ + Undecaprenyl-diphospho-N-acetylmuramoyl-(N-acetylglucosamine)-L-alanyl-D-glutaminyl-meso-2,6-diaminopimeloyl-D-alanyl-D-alanine  (cytosol)
   Genes: peg.206

54. ATP:nucleoside-diphosphate phosphatransferase (rxn01353), EC 2.7.4.6
   ATP + dGDP <-> ADP + dGTP  (cytosol)
   Genes: peg.2904

55. dGTP:cytidine 5'-phosphotransferase (rxn01510), EC 2.7.1.48
   dGTP + Cytidine <-> CMP + dGDP  (cytosol)
   Genes: peg.1626

56. dCTP:cytidine 5'-phosphotransferase (rxn01705), EC 2.7.1.48
   dCTP + Cytidine <-> CMP + dCDP  (cytosol)
   Genes: peg.1626

57. dTDP-4-amino-4,6-dideoxy-D-glucose:2-oxoglutarate aminotransferase (rxn01999), EC 2.6.1.33
   2-Oxoglutarate + dTDP-4-amino-4,6-dideoxy-D-glucose <-> L-Glutamate + dTDP-4-oxo-6-deoxy-D-glucose  (cytosol)
   Genes: peg.3823

58. dTDP-4-dehydro-6-deoxy-D-glucose 3,5-epimerase (rxn02000), EC 5.1.3.13
   dTDP-4-oxo-6-deoxy-D-glucose <-> dTDP-4-oxo-L-rhamnose  (cytosol)
   Genes: INITIALGAPFILLING

59. dTDP-6-deoxy-L-mannose:NADP+ 4-oxidoreductase (rxn02003), EC 1.1.1.133
   NADP + dTDP-rhamnose <-> NADPH + H+ + dTDP-4-oxo-L-rhamnose  (cytosol)
   Genes: INITIALGAPFILLING

60. aminopeptidase (rxn12636)
   H2O + H+ + met-L-ala-L <-> L-Alanine + L-Methionine  (cytosol)
   Genes: (peg.1172) or (peg.1523) or (peg.2909) or (peg.3218) or (peg.3319) or (peg.3418)

61. aminopeptidase (rxn12644)
   H2O + ala-L-Thr-L <-> L-Alanine + L-Threonine  (cytosol)
   Genes: (peg.1172) or (peg.1523) or (peg.2909) or (peg.3218) or (peg.3319) or (peg.3418)

62. aminopeptidase (rxn12642), EC 3.4.13.18
   H2O + Ala-His <-> L-Alanine + L-Histidine  (cytosol)
   Genes: (peg.1172) or (peg.1523) or (peg.2909) or (peg.3218) or (peg.3319) or (peg.3418)

63. aminopeptidase (rxn12639), EC 3.4.13.18
   H2O + Ala-Gln <-> L-Alanine + L-Glutamine  (cytosol)
   Genes: (peg.1172) or (peg.1523) or (peg.2909) or (peg.3218) or (peg.3319) or (peg.3418)

64. UDP-N-acetylmuramate:L-alanine ligase (ADP-forming) (rxn02286), EC 6.3.2.8
   ATP + L-Alanine + UDP-MurNAc -> ADP + Phosphate + H+ + UDP-N-acetylmuramoyl-L-alanine  (cytosol)
   Genes: peg.713

65. UDP-N-acetylmuramoyl-L-alanine:D-glutamate ligase(ADP-forming) (rxn02008), EC 6.3.2.9
   ATP + D-Glutamate + UDP-N-acetylmuramoyl-L-alanine -> ADP + Phosphate + H+ + UDP-N-acetylmuramoyl-L-alanyl-D-glutamate  (cytosol)
   Genes: peg.710

66. aminopeptidase (rxn12643), EC 3.4.13.18
   H2O + Ala-Leu <-> L-Alanine + L-Leucine  (cytosol)
   Genes: (peg.1172) or (peg.1523) or (peg.2909) or (peg.3218) or (peg.3319) or (peg.3418)

67. aminopeptidase (rxn12641), EC 3.4.13.18
   H2O + L-alanylglycine <-> Glycine + L-Alanine  (cytosol)
   Genes: (peg.1172) or (peg.1523) or (peg.2909) or (peg.3218) or (peg.3319) or (peg.3418)

68. aminopeptidase (rxn12645)
   H2O + gly-asn-L <-> Glycine + L-Asparagine  (cytosol)
   Genes: (peg.1172) or (peg.1523) or (peg.2909) or (peg.3218) or (peg.3319) or (peg.3418)

69. Gly-Try aminopeptidase (rxn12847), EC 3.4.11.2
   H2O + Gly-Tyr <-> Glycine + L-Tyrosine  (cytosol)
   Genes: (peg.1172) or (peg.1523) or (peg.2909) or (peg.3218) or (peg.3319) or (peg.3418)

70. glycine transport in/out via proton symport (rxn05582), EC 2.A.3.1.-
   Glycine [extracellular] + H+ [extracellular] <-> Glycine [cytosol] + H+ [cytosol]
   Genes: (peg.1939) or (peg.2544)

71. Gly-Leu aminopeptidase (rxn12845), EC 3.4.11.2
   H2O + Gly-Leu <-> Glycine + L-Leucine  (cytosol)
   Genes: (peg.1172) or (peg.1523) or (peg.2909) or (peg.3218) or (peg.3319) or (peg.3418)

72. aminopeptidase (rxn12635), EC 3.4.13.18
   H2O + Gly-Met <-> Glycine + L-Methionine  (cytosol)
   Genes: (peg.1172) or (peg.1523) or (peg.2909) or (peg.3218) or (peg.3319) or (peg.3418)

73. membrane alanyl aminopeptidase (rxn00650), EC 3.4.11.2
   H2O + Cys-Gly <-> Glycine + L-Cysteine  (cytosol)
   Genes: (peg.1172) or (peg.1523) or (peg.2909) or (peg.3218) or (peg.3319) or (peg.3418)

74. aminopeptidase (rxn12646), EC 3.4.13.18
   H2O + Gly-Gln <-> Glycine + L-Glutamine  (cytosol)
   Genes: (peg.1172) or (peg.1523) or (peg.2909) or (peg.3218) or (peg.3319) or (peg.3418)

75. Carbon-dioxide:L-glutamine amido-ligase (ADP-forming, (rxn00414), EC 6.3.5.5
   H2O + 2 ATP + L-Glutamine + H2CO3 -> 2 ADP + Phosphate + L-Glutamate + H+ + Carbamoylphosphate  (cytosol)
   Genes: peg.640 and peg.641

76. Carbamoyl-phosphate:L-aspartate carbamoyltransferase (rxn01018), EC 2.1.3.2
   L-Aspartate + Carbamoylphosphate -> Phosphate + 2 H+ + N-Carbamoyl-L-aspartate  (cytosol)
   Genes: peg.3559 and peg.3560

77. (S)-Dihydroorotate amidohydrolase (rxn01465), EC 3.5.2.3
   H2O + S-Dihydroorotate <-> H+ + N-Carbamoyl-L-aspartate  (cytosol)
   Genes: peg.1684

78. L-Cysteine L-homocysteine-lyase (deaminating) (rxn00566), EC 4.4.1.1
   H2O + L-Cysteine -> NH3 + Pyruvate + H2S  (cytosol)
   Genes: (peg.446) or (peg.833)

79. D-lactate dehydrogenase (rxn08783), EC 1.1.-.-, 1.1.2.4, 1.1.5.-
   D-Lactate + Ubiquinone-8 <-> Pyruvate + Ubiquinol-8  (cytosol)
   Genes: peg.1301

80. L-Lactate dehydrogenase (ubiquinone) (rxn08792), EC 1.1.2.3
   L-Lactate + Ubiquinone-8 <-> Pyruvate + Ubiquinol-8  (cytosol)
   Genes: peg.1668

81. pyruvate oxidase (rxn09167), EC 1.2.2.2, 1.2.5.1
   H2O + Pyruvate + Ubiquinone-8 -> CO2 + Acetate + Ubiquinol-8  (cytosol)
   Genes: peg.1467

82. acetyl-CoA: 4-hydroxybutanoate CoA transferase (rxn03641), EC 2.8.3.-
   Acetyl-CoA + 4-Hydroxybutanoate <-> Acetate + 4-Hydroxybutyryl-CoA  (cytosol)
   Genes: peg.2001

83. Glucose-phosphotransferase (PTS) system (rxn05226)
   D-Glucose [extracellular] + Phosphoenolpyruvate [cytosol] <-> Pyruvate [cytosol] + D-glucose-6-phosphate [cytosol]
   Genes: peg.1705 and peg.3005 and peg.3003 and peg.568 and peg.3004

84. D-fructose transport via PEP:Pyr PTS (rxn05560)
   Phosphoenolpyruvate [cytosol] + D-Fructose [extracellular] <-> Pyruvate [cytosol] + D-fructose-1-phosphate [cytosol]
   Genes: peg.1409 and peg.1411 and peg.3003 and peg.568 and peg.3004

85. D-Amino acid dehydrogenase (rxn08291), EC 1.4.99.1
   H2O + FAD + D-Alanine <-> NH3 + Pyruvate + FADH2  (cytosol)
   Genes: peg.2209

86. N-Acetyl-D-glucosamine transport via PEP:Pyr PTS (rxn05485)
   Phosphoenolpyruvate [cytosol] + N-Acetyl-D-glucosamine [extracellular] <-> Pyruvate [cytosol] + N-Acetyl-D-glucosamine 6-phosphate [cytosol]
   Genes: peg.2670 and peg.3003 and peg.568 and peg.3004

87. trehalose transport via PEP:Pyr PTS (rxn02005), EC 2.7.1.69
   Phosphoenolpyruvate [cytosol] + TRHL [extracellular] <-> Pyruvate [cytosol] + Trehalose 6-phosphate [cytosol]
   Genes: peg.3665 and peg.3003 and peg.568 and peg.3004

88. D-mannose transport via PEP:Pyr PTS (rxn05610)
   Phosphoenolpyruvate [cytosol] + D-Mannose [extracellular] <-> Pyruvate [cytosol] + D-mannose-6-phosphate [cytosol]
   Genes: peg.1841 and peg.1842 and peg.1843 and peg.3003 and peg.568 and peg.3004

89. mannitol transport via PEP:Pyr PTS (rxn05617)
   Phosphoenolpyruvate [cytosol] + D-Mannitol [extracellular] <-> Pyruvate [cytosol] + D-mannitol-1-phosphate [cytosol]
   Genes: peg.4011 and peg.3003 and peg.568 and peg.3004

90. maltose transport via PEP:Pyr PTS (rxn05607)
   Phosphoenolpyruvate [cytosol] + Maltose [extracellular] <-> Pyruvate [cytosol] + maltose-6-phosphate [cytosol]
   Genes: (peg.3678 and peg.3003 and peg.568 and peg.3004) or (peg.987 and peg.3003 and peg.568 and peg.3004)

91. Phosphoenolpyruvate:glycerone phosphotransferase (rxn00745), EC 2.7.1.121
   Phosphoenolpyruvate + Glycerone <-> Pyruvate + Glycerone-phosphate  (cytosol)
   Genes: peg.3003 and peg.568 and peg.3004

92. Galactitol transport via PEP:Pyr PTS (rxn05567)
   Phosphoenolpyruvate [cytosol] + Dulcose [extracellular] <-> Pyruvate [cytosol] + Galactitol 1-phosphate [cytosol]
   Genes: peg.3003 and peg.568 and peg.3004

93. Fructose transport via PEP:Pyr PTS (f6p generating) (rxn10175)
   Phosphoenolpyruvate [cytosol] + D-Fructose [extracellular] <-> Pyruvate [cytosol] + D-fructose-6-phosphate [cytosol]
   Genes: peg.3003 and peg.568 and peg.3004

94. D-glucosamine transport via PEP:Pyr PTS (rxn05569)
   Phosphoenolpyruvate [cytosol] + GLUM [extracellular] <-> Pyruvate [cytosol] + D-Glucosamine phosphate [cytosol]
   Genes: peg.3003 and peg.568 and peg.3004

95. N-acetyl-D-mannosamine transport via PTS (rxn10183)
   Phosphoenolpyruvate [cytosol] + N-Acetyl-D-mannosamine [extracellular] <-> Pyruvate [cytosol] + N-Acetylmannosamine 6-phosphate [cytosol]
   Genes: peg.3003 and peg.568 and peg.3004

96. sucrose transport via PEP:Pyr PTS (rxn05655)
   Phosphoenolpyruvate [cytosol] + Sucrose [extracellular] <-> Pyruvate [cytosol] + 6-Phosphosucrose [cytosol]
   Genes: peg.3003 and peg.568 and peg.3004

97. D-sorbitol transport via PEP:Pyr PTS (rxn10184)
   Phosphoenolpyruvate [cytosol] + Sorbitol [extracellular] <-> Pyruvate [cytosol] + Sorbitol 6-phosphate [cytosol]
   Genes: peg.3003 and peg.568 and peg.3004

98. D-Fructose 1-phosphate D-glyceraldehyde-3-phosphate-lyase (rxn01870), EC 4.1.2.13
   D-fructose-1-phosphate <-> Glycerone-phosphate + D-Glyceraldehyde  (cytosol)
   Genes: peg.1054

99. Glycerone phosphate phosphohydrolase (alkaline optimum) (rxn00743), EC 3.1.3.1
   H2O + Glycerone-phosphate -> Phosphate + H+ + Glycerone  (cytosol)
   Genes: peg.2351

100. D-Tagatose 1,6-bisphosphate triosephosphate lyase (rxn00787), EC 4.1.2.40
   D-Tagatose 1,6-biphosphate <-> Glycerone-phosphate + Glyceraldehyde3-phosphate  (cytosol)
   Genes: peg.981

101. alpha-D-Glucose 6-phosphate ketol-isomerase (rxn01977), EC 5.1.3.15
   D-glucose-6-phosphate <-> beta-D-Glucose 6-phosphate  (cytosol)
   Genes: peg.3685

102. Salicin 6-phosphate glucohydrolase (rxn09992), EC 3.2.1.86
   H2O + Salicin-6P <-> D-glucose-6-phosphate + Saligenin  (cytosol)
   Genes: peg.1370

103. 6-Phospho-beta-D-glucosyl-(1,4)-D-gluxose glucohydrolase (rxn00608), EC 3.2.1.86
   H2O + cellobiose 6-phoshate <-> D-Glucose + D-glucose-6-phosphate  (cytosol)
   Genes: peg.1370

104. xylose isomerase (rxn00223), EC 5.3.1.5
   D-Glucose <-> D-Fructose  (cytosol)
   Genes: peg.3987

105. Amylomaltase (maltotriose) (rxn08126), EC 2.4.1.25, 2.4.1.8, 3.2.1.20
   Maltose + Amylotriose <-> D-Glucose + Maltotetraose  (cytosol)
   Genes: peg.298

106. Amylomaltase (maltotetraose) (rxn08127), EC 2.4.1.25, 2.4.1.8, 3.2.1.20
   Maltose + Maltotetraose <-> D-Glucose + Maltopentaose  (cytosol)
   Genes: peg.298

107. Amylomaltase (maltopentaose) (rxn08128), EC 2.4.1.25, 2.4.1.8, 3.2.1.20
   Maltose + Maltopentaose <-> D-Glucose + Maltohexaose  (cytosol)
   Genes: peg.298

108. Amylomaltase (maltohexaose) (rxn08129), EC 2.4.1.25
   Maltose + Maltohexaose <-> D-Glucose + Maltoheptaose  (cytosol)
   Genes: peg.298

109. Maltodextrin phosphorylase (maltoheptaose) (rxn08943)
   Phosphate + H+ + Maltoheptaose <-> Glucose-1-phosphate + Maltohexaose  (cytosol)
   Genes: (peg.4095) or (peg.4096)

110. CTP:D-glucose-1-phosphate cytidylyltransferase (rxn00702), EC 2.7.7.33
   CTP + Glucose-1-phosphate <-> PPi + CDP-glucose  (cytosol)
   Genes: peg.3109

111. CDPglucose 4,6-hydro-lyase (rxn01750), EC 4.2.1.45
   CDP-glucose -> H2O + CDP-4-dehydro-6-deoxy-D-glucose  (cytosol)
   Genes: peg.4240

112. cpd00155 phosphorylase (rxn05740)
   Phosphate + H+ + Glycogen <-> Glucose-1-phosphate + glycogen(n-1)  (cytosol)
   Genes: (peg.3895) or (peg.4095) or (peg.4096)

113. alpha-D-Glucose 1-phosphate 1,6-phosphomutase (rxn00704), EC 5.4.2.5
   Glucose-1-phosphate <-> D-glucose-6-phosphate  (cytosol)
   Genes: peg.2720

114. Arbutin 6-phosphate glucohydrolase (rxn08025), EC 3.2.1.86
   H2O + Arbutin-6P <-> D-glucose-6-phosphate + Quinol  (cytosol)
   Genes: peg.1370

115. Maltodextrin phosphorylase (maltopentaose) (rxn08941)
   Phosphate + H+ + Maltopentaose <-> Glucose-1-phosphate + Maltotetraose  (cytosol)
   Genes: (peg.4095) or (peg.4096)

116. Maltodextrin phosphorylase (maltohexaose) (rxn08942)
   Phosphate + H+ + Maltohexaose <-> Glucose-1-phosphate + Maltopentaose  (cytosol)
   Genes: (peg.4095) or (peg.4096)

117. glycogen synthase (ADPGlc) (rxn08615), EC 2.4.1.21
   ADPglucose + glycogen(n-1) <-> ADP + Glycogen  (cytosol)
   Genes: peg.3896

118. thiazole phosphate synthesis (rxn09310)
   ATP + L-Tyrosine + L-Cysteine + 1-deoxy-D-xylulose5-phosphate -> H2O + CO2 + PPi + AMP + L-Alanine + 4-Methyl-5--2-phosphoethyl-thiazole + 4-Hydroxy-benzylalcohol  (cytosol)
   Genes: (peg.1157 and peg.3164 and peg.3707 and peg.3708 and peg.3709) or (peg.2202 and peg.3164 and peg.3707 and peg.3708 and peg.3709) or (peg.2451 and peg.3164 and peg.3707 and peg.3708 and peg.3709) or (peg.2916 and peg.3164 and peg.3707 and peg.3708 and peg.3709)

119. aminopeptidase (rxn12633), EC 3.4.13.18
   H2O + ala-L-asp-L <-> L-Alanine + L-Aspartate  (cytosol)
   Genes: (peg.1172) or (peg.1523) or (peg.2909) or (peg.3218) or (peg.3319) or (peg.3418)

120. L-Aspartic acid:oxygen oxidoreductase (deaminating) (rxn00262), EC 1.4.3.2
   H2O + O2 + L-Aspartate -> NH3 + H2O2 + Oxaloacetate  (cytosol)
   Genes: peg.2743

121. L-methionine:oxidized-thioredoxin S-oxidoreductase (rxn06077), EC 1.8.4.13
   H2O + L-Methionine + trdox <-> L-Methionine S-oxide + trdrd  (cytosol)
   Genes: peg.3500

122. Ribonucleotide reductase: GTP (rxn05234), EC 1.17.4.2
   GTP + trdrd -> H2O + dGTP + trdox  (cytosol)
   Genes: peg.3429

123. 2'-Deoxycytidine diphosphate:oxidized-thioredoxin 2'-oxidoreductase (rxn06076), EC 1.17.4.1
   CDP + trdrd -> H2O + dCDP + trdox  (cytosol)
   Genes: (peg.1333 and peg.1334) or (peg.2686 and peg.2687 and peg.2688)

124. Ribonucleotide reductase: ATP (rxn05232), EC 1.17.4.2
   ATP + trdrd -> H2O + dATP + trdox  (cytosol)
   Genes: peg.3429

125. Ribonucleotide reductase: CTP (rxn05235), EC 1.17.4.2
   CTP + trdrd -> H2O + dCTP + trdox  (cytosol)
   Genes: peg.3429

126. Ribonucleotide reductase: GDP (rxn05233), EC 1.17.4.1
   GDP + trdrd -> H2O + dGDP + trdox  (cytosol)
   Genes: (peg.1333 and peg.1334) or (peg.2686 and peg.2687 and peg.2688)

127. Ribonucleotide reductase: ADP (rxn05231), EC 1.17.4.1
   ADP + trdrd -> H2O + dADP + trdox  (cytosol)
   Genes: (peg.1333 and peg.1334) or (peg.2686 and peg.2687 and peg.2688)

128. 2'-Deoxyuridine 5'-diphosphate:oxidized-thioredoxin (rxn06075), EC 1.17.4.1
   UDP + trdrd -> H2O + dUDP + trdox  (cytosol)
   Genes: (peg.1333 and peg.1334) or (peg.2686 and peg.2687 and peg.2688)

129. Ribonucleotide reductase: UTP (rxn05236), EC 1.17.4.2
   UTP + trdrd -> H2O + dUTP + trdox  (cytosol)
   Genes: peg.3429

130. hydrogen peroxide reductase (thioredoxin) (rxn09296), EC 1.11.1.-
   H2O2 + trdrd -> 2 H2O + trdox  (cytosol)
   Genes: peg.3832

131. Branched chain amino acid:H+ symporter (Leucine) (rxn05243)
   H+ [extracellular] + L-Leucine [extracellular] <-> H+ [cytosol] + L-Leucine [cytosol]
   Genes: peg.3192

132. TYRt6 (rxn05301), EC 2.A.3.1.-
   H+ [extracellular] + L-Tyrosine [extracellular] <-> H+ [cytosol] + L-Tyrosine [cytosol]
   Genes: (peg.1329) or (peg.1829) or (peg.3399)

133. HISt2 (rxn05299)
   H+ [extracellular] + L-Histidine [extracellular] <-> H+ [cytosol] + L-Histidine [cytosol]
   Genes: peg.3967

134. Succinate-semialdehyde:NADP+ oxidoreductase (rxn00509), EC 1.2.1.16, 1.2.1.79
   H2O + NADP + 4-Oxobutanoate <-> NADPH + Succinate + 2 H+  (cytosol)
   Genes: (peg.1402) or (peg.4270 and peg.4271)

135. fumarate reductase (rxn08527), EC 1.3.99.1
   Fumarate + Menaquinol 8 <-> Succinate + Menaquinone 8  (cytosol)
   Genes: (peg.1238 and peg.1239 and peg.1240 and peg.1241) or (peg.1238 and peg.1239 and peg.1240 and peg.1241 and peg.521 and peg.522 and peg.523 and peg.524) or (peg.521 and peg.522 and peg.523 and peg.524)

136. succinate transporter in/out via proton symport (rxn05654), EC 2.A.56.-.-
   Succinate [extracellular] + H+ [extracellular] <-> Succinate [cytosol] + H+ [cytosol]
   Genes: peg.1678

137. Succintate transport via proton symport (3 H) (rxn10157)
   Succinate [extracellular] + 3 H+ [extracellular] <-> Succinate [cytosol] + 3 H+ [cytosol]
   Genes: peg.511

138. succinate transport via proton symport (2 H) (rxn10154)
   Succinate [extracellular] + 2 H+ [extracellular] <-> Succinate [cytosol] + 2 H+ [cytosol]
   Genes: peg.3948

139. fumarate reductase (rxn08528), EC 1.3.99.1
   Fumarate + 2-Demethylmenaquinol 8 <-> Succinate + 2-Demethylmenaquinone 8  (cytosol)
   Genes: (peg.1238 and peg.1239 and peg.1240 and peg.1241) or (peg.1238 and peg.1239 and peg.1240 and peg.1241 and peg.521 and peg.522 and peg.523 and peg.524) or (peg.521 and peg.522 and peg.523 and peg.524)

140. succinate dehydrogenase (irreversible) (rxn09272), EC 1.3.99.1
   Succinate + Ubiquinone-8 <-> Fumarate + Ubiquinol-8  (cytosol)
   Genes: (peg.1238 and peg.1239 and peg.1240 and peg.1241) or (peg.1238 and peg.1239 and peg.1240 and peg.1241 and peg.521 and peg.522 and peg.523 and peg.524) or (peg.521 and peg.522 and peg.523 and peg.524)

141. fumarate transport in/out via proton symport (rxn05561), EC 2.A.56.-.-
   H+ [extracellular] + Fumarate [extracellular] <-> H+ [cytosol] + Fumarate [cytosol]
   Genes: peg.1678

142. Fumarate transport via proton symport (2 H) (rxn10152)
   2 H+ [extracellular] + Fumarate [extracellular] <-> 2 H+ [cytosol] + Fumarate [cytosol]
   Genes: peg.3948

143. protoporphyrinogen oxidase (anaerobic) (rxn09180), EC 1.3.3.4
   3 Fumarate + ProtoporphyrinogenIX <-> 3 Succinate + Protoporphyrin  (cytosol)
   Genes: peg.3727

144. NADH dehydrogenase (demethylmenaquinone-8 & 0 protons) (rxn08976), EC 1.6.5.2, 1.6.5.3
   NADH + H+ + 2-Demethylmenaquinone 8 -> NAD + 2-Demethylmenaquinol 8  (cytosol)
   Genes: peg.1714

145. Dimethyl sulfoxide reductase (Demethylmenaquinol 8) (rxn08356)
   DMSO + 2-Demethylmenaquinol 8 <-> H2O + Methyl sulfide + 2-Demethylmenaquinone 8  (cytosol)
   Genes: (peg.2975 and peg.2976 and peg.2977) or (peg.3307 and peg.3306 and peg.3305)

146. Dimethyl sulfoxide reductase (Menaquinol 8) (rxn08354)
   DMSO + Menaquinol 8 <-> H2O + Methyl sulfide + Menaquinone 8  (cytosol)
   Genes: (peg.2975 and peg.2976 and peg.2977) or (peg.3307 and peg.3306 and peg.3305)

147. NADH dehydrogenase (menaquinone-8 & 0 protons) (rxn08971), EC 1.6.5.3
   NADH + H+ + Menaquinone 8 -> NAD + Menaquinol 8  (cytosol)
   Genes: peg.1714

148. cytochrome oxidase bd (menaquinol-8: 2 protons) (rxn10806)
   0.5 O2 [cytosol] + 2 H+ [cytosol] + Menaquinol 8 [cytosol] -> H2O [cytosol] + 2 H+ [extracellular] + Menaquinone 8 [cytosol]
   Genes: (peg.1238) or (peg.1246 and peg.1247) or (peg.3155 and peg.3156 and peg.3157 and peg.3158)

149. Nitrate reductase (Menaquinol-8) (rxn10121)
   2 H+ [cytosol] + Nitrate [cytosol] + Menaquinol 8 [cytosol] <-> H2O [cytosol] + 2 H+ [extracellular] + Nitrite [cytosol] + Menaquinone 8 [cytosol]
   Genes: (peg.3044) or (peg.333)

150. ammonium-hydroxide:NAD(P)+ oxidoreductase (rxn00569), EC 1.7.1.4
   3 NADPH + 5 H+ + Nitrite -> 2 H2O + 3 NADP + NH3  (cytosol)
   Genes: peg.332 and peg.333

151. ammonium-hydroxide:NADP+ oxidoreductase (rxn00568), EC 1.7.1.4
   3 NADH + 5 H+ + Nitrite -> 2 H2O + 3 NAD + NH3  (cytosol)
   Genes: peg.332 and peg.333

152. Nitrate reductase (Ubiquinol-8) (rxn10120), EC 1.7.99.4
   2 H+ [cytosol] + Nitrate [cytosol] + Ubiquinol-8 [cytosol] <-> H2O [cytosol] + 2 H+ [extracellular] + Nitrite [cytosol] + Ubiquinone-8 [cytosol]
   Genes: peg.3042 and peg.3043 and peg.3044

153. L-Lactate dehydrogenase (menaquinone) (rxn08793), EC 1.1.2.3
   L-Lactate + Menaquinone 8 -> Pyruvate + Menaquinol 8  (cytosol)
   Genes: peg.1668

154. Trimethylamine N-oxide reductase (menaquinol 8) (rxn09313)
   H+ + (CH3)3NO + Menaquinol 8 <-> H2O + (CH3)3N + Menaquinone 8  (cytosol)
   Genes: (peg.2975 and peg.2976 and peg.2977) or (peg.3307 and peg.3306 and peg.3305)

155. Trimethylamine N-oxide reductase (demethylmenaquinol 8) (rxn09315)
   H+ + (CH3)3NO + 2-Demethylmenaquinol 8 <-> H2O + (CH3)3N + 2-Demethylmenaquinone 8  (cytosol)
   Genes: (peg.2975 and peg.2976 and peg.2977) or (peg.3307 and peg.3306 and peg.3305)

156. glycerol-3-phosphate dehydrogenase (demethylmenaquinone-8) (rxn08558), EC 1.1.5.3, 1.1.99.5
   Glycerol-3-phosphate + 2-Demethylmenaquinone 8 -> Glycerone-phosphate + 2-Demethylmenaquinol 8  (cytosol)
   Genes: (peg.3788 and peg.3789 and peg.3790) or (peg.3894)